Reactions with no subsystem in Bifidobacterium dentium
Subsystem of 1689.18 (emmamglass/PATHGENN), a genome-scale metabolic model of Bifidobacterium dentium. It holds 97 reactions and 111 genes.
Gene identifiers with a prefix, such as bde:BDP_0949, appear to be sequence matches in KEGG and can belong to other species.

1. Cyanoglycoside glucohydrolase (rxn32425_c), EC 3.2.1.21
   Cyanoglycoside + H2O <=> Cyanohydrin + D-Glucose  (cytosol)
   Genes: bde:BDP_0949 or bde:BDP_2254 or bde:BDP_0124 or bsca:BBSC_2550 or bde:BDP_2151 or bde:BDP_0208 or bde:BDP_1657 or bde:BDP_1676 or noa:BKM31_32915 or bde:BDP_2253 or bde:BDP_2259 or bde:BDP_0220 or bdn:BBDE_1586 or blf:BLIF_1964 or bde:BDP_2213 or now:GBF35_11770 or bad:BAD_1611 or bde:BDP_0511

2. B-Galactosidase (rxn29965_c), EC 3.2.1.108, 3.2.1.23
   D-Glucose + Galactose => LACT + H2O  (cytosol)
   Genes: tsc:TSC_c19250 or lrs:PX52LOC_03356 or bde:BDP_2211 or bde:BDP_0222 or grc:GI584_08315 or bdn:BBDE_1563 or bcel:BcellWH2_03602 or fls:GLV81_10835 or alus:STSP2_02529

3. (S)-2-Acetolactate pyruvate-lyase (carboxylating) (rxn34626_c), EC 2.2.1.6
   2-Hydroxyethyl-ThPP + Pyruvate <=> TPP + (2S)-2-hydroxy-2-methyl-3-oxobutanoate  (cytosol)
   Genes: bde:BDP_0319 or bde:BDP_2270 or bde:BDP_0318

4. (S)-2-Aceto-2-hydroxybutanoate pyruvate-lyase (carboxylating) (rxn31792_c), EC 2.2.1.6
   2-Oxobutyrate + 2-Hydroxyethyl-ThPP <=> 2-Aceto-2-hydroxybutanoate + TPP  (cytosol)
   Genes: bde:BDP_0319 or bde:BDP_2270 or bde:BDP_0318

5. 2-Acetolactate pyruvate-lyase (carboxylating) (rxn33391_c), EC 2.2.1.6
   Pyruvate + 2-Hydroxyethyl-ThPP <=> TPP + ALCTT  (cytosol)
   Genes: bde:BDP_0319 or bde:BDP_2270 or bde:BDP_0318

6. CTP:tRNA cytidylyltransferase (rxn16221_c), EC 2.7.7.72
   tRNA with a 3' cytidine + CTP <=> tRNA with a 3' CC + PPi + H+  (cytosol)
   Genes: swo:Swol_1799 or tphg:FUT81_10530

7. ATP:tRNA adenylyltransferase (rxn16223_c), EC 2.7.7.72
   ATP + tRNA with a 3' CC <=> tRNA with a 3' CCA end + PPi + H+  (cytosol)
   Genes: swo:Swol_1799 or tphg:FUT81_10530

8. 3'(2'),5'-BISPHOSPHATE-NUCLEOTIDASE-RXN (rxn32810_c), EC 3.1.3.7
   Adenosine 3-5-bisphosphate + H2O => Phosphate + AMP  (cytosol)
   Genes: bdn:BBDE_1545 or kst:KSMBR1_2007 or dal:Dalk_2742

9. 2-dehydro-L-idonate:NADP+ 5-oxidoreductase (rxn15833_c), EC 1.1.1.274
   2-Dehydro-D-galactonate + NADP <=> 2,5-diketo-D-gluconate + NADPH + H+  (cytosol)
   Genes: bde:BDP_1595 or bde:BDP_1903 or bsca:BBSC_1878 or orz:FNH13_03885

10. Pled (rxn26310_c), EC 2.7.7.65
   2 GTP <=> cdiGMP + 2 PPi + 2 H+  (cytosol)
   Genes: sua:Saut_1873 or wsu:WS0344 or pcay:FRD00_28285 or dto:TOL2_C38020 or bmx:BMS_2753 or mbu:Mbur_1899 or hahe:ENC22_03535 or ppd:Ppro_0115 or bbar:RHAL1_02236 or pfv:Psefu_3379 or pbh:AAW51_0027 or afl:Aflv_1936 or plh:VT85_14785

11. N-Acetylmuramoyl-Ala amidohydrolase (rxn02875_c), EC 3.5.1.28
   N-Acetylmuramoyl-Ala + H2O <=> N-Acetyl-D-muramoate + L-Alanine  (cytosol)
   Genes: bbf:BBB_1650 or lcu:PL11_004855 or dpm:FNV33_04275 or micg:GJV80_20440 or bcat:BBCT_1497

12. Protein biosynthesis (protein_rxn)
   0.5 L-Alanine + 0.25 L-Arginine + 0.5 L-Asparagine + 0.5 L-Aspartate + 0.05 L-Cysteine + 0.25 L-Glutamine + 0.5 L-Glutamate + 0.5 Glycine + 0.05 L-Histidine + 0.5 L-Isoleucine + 0.5 L-Leucine + 0.5 L-Lysine + 0.25 L-Methionine + 0.5 L-Phenylalanine + 0.25 L-Proline + 0.5 L-Serine + 0.5 L-Threonine + 0.05 L-Tryptophan + 0.25 L-Tyrosine + 0.5 L-Valine + H2O + 20 ATP => Protein biosynthesis + 20 ADP + 20 Phosphate  (cytosol)

13. Biomass Reaction (biomass_GmPos)
   0.4 Protein biosynthesis + 0.15 RNA transcription + 0.05 DNA replication + 0.05 Lipid + 0.2 Cell Wall polymer + 0.2 Cofactor Pool + 20 H2O + 20 ATP => Biomass + 20 ADP + 20 Phosphate  (cytosol)

14. ATP:adenylylsulfate 3'-phosphotransferase (rxn03372_c), EC 2.7.1.25
   Adenylylselenate + ATP <=> 3'-Phosphoadenylylselenate + ADP + H+  (cytosol)
   Genes: gak:X907_0578 or brk:CWS35_01960 or cth:Cthe_2537 or pmob:HG718_01310 or sno:Snov_3279 or bgz:XH91_06245

15. Melibiose Galactohydrolase (Glc-A) (rxn34775_c)
   H2O + Melibiose <=> Galactose + ALPHA-D-GLUCOSE  (cytosol)
   Genes: bdn:BBDE_0215 or bde:BDP_0134 or bde:BDP_0487 or bdn:BBDE_1968 or bde:BDP_2102 or bde:BDP_2229

16. Monocarboxylic acid amide amidohydrolase (rxn06522_c), EC 3.5.1.4
   Monocarboxylic acid amide + H2O <=> NH3 + Carboxylic acid  (cytosol)
   Genes: bde:BDP_2243 or vei:Veis_0353 or lagg:B0E33_10030

17. O3-Acetyl-L-serine acetate-lyase (adding hydrogen sulfide) (rxn33241_c), EC 2.5.1.47, 2.5.1.49
   H2S2O3 + O-Acetyl-L-serine + trdrd <=> Sulfite + trdox + Acetate + H+ + L-Cysteine  (cytosol)
   Genes: pfla:Pflav_073950 or bde:BDP_0560 or aeq:AEQU_1955 or bde:BDP_0810

18. Hydrogen Sulfide Nadp Oxidoreductase (rxn31408_c)
   3 H2O + NADP + H2S <=> NADPH + 5 H+ + Sulfite  (cytosol)

19. Amp,Sulfite:Thioredoxin-Disulfide Oxidoreductase(Adenosine-5'-Phosphosulfate-Forming) (rxn05256_c), EC 1.8.4.10
   APS + trdrd <=> AMP + H+ + Sulfite + trdox  (cytosol)

20. O-Succinylhomoserine (Thiol)-Lyase (rxn32907_c), EC 2.5.1.48
   L-Cysteine + O-Succinyl-L-homoserine => Cystathionine + Succinate + H+  (cytosol)
   Genes: bde:BDP_0671 or bde:BDP_0672

21. protoporphyrinogen oxidase (anaerobic) (rxn09180_c), EC 1.3.3.4
   3 Fumarate + ProtoporphyrinogenIX <=> 3 Succinate + Protoporphyrin  (cytosol)

22. protoporphyrinogen oxidase anaerobic (rxn13893_c)
   ProtoporphyrinogenIX <=> 6 H+ + Protoporphyrin  (cytosol)

23. Protoporphyrinogen oxidase (rxn28460_c), EC 1.3.3.4
   3 O2 + 6 H+ + ProtoporphyrinogenIX <=> 6 H2O + Protoporphyrin  (cytosol)

24. (FeFe)-hydrogenase (rxn35454_c), EC 1.12.7.2, 1.12.99.-
   2 H+ + 2 Reducedferredoxin <=> 2 Oxidizedferredoxin + H2  (cytosol)
   Genes: nth:Nther_0884

25. E 4 Hydroxy 3 Methylbut 2 En 1 Yl Diphosphate Oxidized Ferredoxin Oxidoreductase Hydrating (rxn31548_c)
   10 H+ + 5 2-C-methyl-D-erythritol2-4-cyclodiphosphate + 2 Reducedferredoxin <=> 5 H2O + 5 1-Hydroxy-2-methyl-2-butenyl 4-diphosphate + 2 Oxidizedferredoxin  (cytosol)

26. 1,2-Dihydroxy-1,2-dihydrophenylacetyl-CoA Hydratase/Isomerase/Ketothiolase complex (rxn12772_c)
   1,2-Dihydroxy-1,2-dihydrophenylacetyl-CoA + 2 H2O + CoA <=> Acetyl-CoA + H+ + (3S)-3-Hydroxyadipyl-CoA + H2  (cytosol)

27. acetyl-CoA:phosphinothricin N-acetyltransferase (rxn15875_c), EC 2.3.1.183
   L-2-Amino-4-(hydroxymethylphosphinyl)butanoate + Acetyl-CoA <=> N-Acetylphinothricin + CoA + H+  (cytosol)
   Genes: gho:AL542_16205

28. Fatty acid oxidation (double bond on even num. carbon), peroxisomal (rxn09470_c)
   Hexadecenoyl-CoA + 7 H2O + 7 NAD + NADPH + 7 O2 + 7 CoA <=> 7 NADH + NADP + 8 Acetyl-CoA + 7 H2O2 + 7 H+  (cytosol)

29. Cofactor Pool (cofactor_rxn)
   0.005 Mn2+ + 0.005 Ca2+ + 0.005 Fe2+ + 0.005 BIOT + 0.005 PAN + 0.005 Pyridoxol + 0.005 Folate + 0.005 Nicotinamide + 0.005 ABEE + 0.005 Riboflavin + 0.005 Thiamin + 0.005 Co2+ + 0.005 Mg + 0.005 Na+ + 0.005 K+ + 0.005 Cl- + 0.005 Acetyl-CoA + 0.0005 CoA + 0.0005 FAD + 0.005 NAD + 0.005 NADH + 0.005 NADP + 0.005 NADPH + 0.005 ATP + 0.005 ADP + 0.5 Phosphate + 0.005 PPi + 0.005 GTP + 0.005 GDP => Cofactor Pool  (cytosol)

30. Fatty acid oxidation (double bond on even num. carbon), peroxisomal (rxn09468_c)
   8 H2O + 8 NAD + NADPH + 8 O2 + 8 CoA + Octadecenoyl-CoA <=> 8 NADH + NADP + 9 Acetyl-CoA + 8 H2O2 + 8 H+  (cytosol)

31. fatty acid oxidation (double bonds on even num. carbon), peroxisomal (rxn09472_c)
   Tetradecenoyl-CoA + 6 H2O + 6 NAD + NADPH + 6 O2 + 6 CoA <=> 6 NADH + NADP + 7 Acetyl-CoA + 6 H2O2 + 6 H+  (cytosol)

32. rxn41598_c, EC 1.18.6.2
   40 H2O + 40 ATP + N2 + 12 Reduced-ferredoxins <=> 40 ADP + 40 Phosphate + 2 NH3 + 26 H+ + 3 H2 + 12 Oxidized-ferredoxins  (cytosol)

33. Phenylacetyl-CoA oxygenase/reductase (rxn12776_c)
   O2 + Phenylacetyl-CoA + H2 <=> 1,2-Dihydroxy-1,2-dihydrophenylacetyl-CoA  (cytosol)

34. Glycodeoxycholate amidohydrolase (rxn03094_c), EC 3.5.1.24
   Glycodeoxycholate + H2O <=> Deoxycholate + Glycine  (cytosol)
   Genes: bde:BDP_1106

35. Taurodeoxycholate amidohydrolase (rxn03095_c), EC 3.5.1.24
   Taurodeoxycholate + H2O <=> Taurine + Deoxycholate  (cytosol)
   Genes: bde:BDP_1106

36. UDP-glucose:ditrans,octacis-undecaprenyl-phosphate glucose phosphotransferase (rxn16485_c), EC 2.7.8.31
   (2Z,6Z,10Z,14Z,18Z,22Z,26Z,30Z,34E,38E)-3,7,11,15,19,23,27,31,35,39,43-undecamethyltetratetraconta-2,6,10,14,18,22,26,30,34,38,42-undecaen-1-yl phosphate + UDP-glucose <=> alpha-D-Glucopyranosyl-diphospho-ditrans,octacis-undecaprenol + UMP  (cytosol)
   Genes: bxy:BXY_01710 or hni:W911_04430

37. NADH:(quinone-acceptor) oxidoreductase (rxn06429_c), EC 1.6.5.2
   Vitamin K + NADH + H+ <=> Reduced Vitamin K + NAD  (cytosol)
   Genes: zpl:ZBT109_2708 or rsp:RSP_3025 or bde:BDP_1700

38. Glucose 6-Phosphate Dehydrogenase (G6P-A) (rxn35355_c), EC 1.1.1.49
   NADP + 6-O-phosphonato-alpha-D-glucopyranose <=> NADPH + H+ + 6-phospho-D-glucono-1-5-lactone  (cytosol)
   Genes: bdn:BBDE_0812

39. Atp:L-Selenomethione S-Adenosyltransferase (rxn03264_c), EC 2.5.1.6
   H2O + ATP + Selenomethionine <=> Se-Adenosylselenomethionine + Phosphate + PPi + H+  (cytosol)
   Genes: bde:BDP_0746

40. Os03g0599800 protein (rxn21936_c), EC 5.4.99.30
   UDP-L-arabinofuranose <=> UDP-L-arabinose  (cytosol)
   Genes: lacy:A4V08_23345 or bde:BDP_0246

41. Fructokinase (rxn33497_c), EC 2.7.1.1, 2.7.1.4
   ATP + D-Fructose <=> ADP + H+ + D-fructose-6-phosphate  (cytosol)
   Genes: bde:BDP_1534

42. Udp-N-Acetyl-D-Galactosamine:D-Glucuronyl-N-Acetyl-1,3-Beta-D-Galactosaminylproteoglycan Beta-1,4-N-Acetylgalactosaminyltransferase (rxn06741_c), EC 2.4.1.175
   D-Glucuronyl-N-acetyl-1,3-beta-D-galactosaminylproteoglycan + UDP-N-acetyl-D-galactosamine <=> N-Acetyl-beta-D-galactosaminyl-1,4-beta-D-glucuronyl-N-acetyl-1,3- beta-D-galactosaminylproteoglycan + UDP  (cytosol)
   Genes: ifl:C1H71_08995

43. rxn03282 (rxn03282_c), EC 1.1.1.1
   5beta-Cholestane-3alpha,7alpha,26-triol + NAD <=> 3alpha,7alpha-Dihydroxy-5beta-cholestan-26-al + NADH + H+  (cytosol)
   Genes: bde:BDP_1109 or toc:Toce_0214

44. biotin carboxylase (rxn34708_c), EC 6.3.4.14
   ATP + H2CO3 + Holo-[carboxylase] <=> Carboxybiotin-carboxyl-carrier protein + ADP + Phosphate + H+  (cytosol)
   Genes: bde:BDP_0360 or bde:BDP_0107

45. Dolichyl-phosphate-D-mannose:protein O-D-mannosyltransferase (rxn11590_c), EC 2.4.1.109
   Protein serine + Dolichyl phosphate D-mannose <=> O-D-Mannosylprotein + H+ + Dolichyl phosphate  (cytosol)
   Genes: bde:BDP_2125

46. R05617_c (rxn31476_c)
   14 Farnesylfarnesylgeraniol + 37 1-4-Dihydroxy-2-naphthoate <=> 47 2dmmq7 + 27 CO2 + 14 PPi + 135 H+  (cytosol)
   Genes: bde:BDP_0515

47. Aconitate Hydratase, Glyoxysome (rxn35518_c), EC 4.2.1.3
   Citrate <=> Isocitrate  (cytosol)
   Genes: bde:BDP_1445

48. ATP:N-acetyl-D-glucosamine 1-phosphotransferase (rxn15882_c), EC 2.7.1.162
   ATP + N-Acetyl-beta-D-glucosamine <=> 2-acetamido-2-deoxy-1-O-phosphonato-alpha-D-glucopyranose + ADP + H+  (cytosol)
   Genes: cgrn:4412665_01849 or mro:MROS_1678

49. Dihydrolipoamide Dehydrogenase (rxn38078_c), EC 1.8.1.4
   Dihydrolipoamide + NAD <=> Lipoamide + NADH + H+  (cytosol)
   Genes: bde:BDP_1305

50. Udp Glucose Nad 6 Oxidoreductase (rxn31394_c)
   H2O + NAD + UDP-glucose => NADH + 4 H+ + UDPglucuronate  (cytosol)
   Genes: bdn:BBDE_1914

51. Alpha-D-Glucuronate:N-Acetyl-Beta-D-Galactosaminyl-(1->4)-Beta-D-Glucuronosyl-Proteoglycan 3-Beta-Glucuronosyltransferase (rxn07241_c), EC 2.4.1.226
   N-Acetyl-beta-D-galactosaminyl-(1->4)-beta-D- glucuronosylproteoglycan + UDPglucuronate <=> beta-D-Glucuronosyl-(1->3)-N-acetyl-beta-D-galactosaminyl-(1->4)- beta-D-glucuronosylproteoglycan + UDP  (cytosol)
   Genes: ifl:C1H71_08995

52. tRNA-guanine:queuine tRNA-ribosyltransferase (rxn06485_c), EC 2.4.2.29
   Base Q + tRNA guanine <=> tRNA queuine + Guanine  (cytosol)
   Genes: bde:BDP_0056

53. Histidinol dehydrogenase (rxn28381_c), EC 1.1.1.23
   H2O + 2 NAD + L-Histidinol <=> 2 NADH + 3 H+ + L-Histidine  (cytosol)
   Genes: bdn:BBDE_1504

54. Se-Adenosylselenohomocysteine hydrolase (rxn03378_c), EC 3.3.1.1
   Se-Adenosylselenohomocysteine + H2O <=> Selenohomocysteine + Adenosine  (cytosol)
   Genes: bde:BDP_0474

55. L-Serine hydro-lyase (adding homocysteine) (rxn03380_c), EC 4.2.1.22
   L-Serine + Selenohomocysteine <=> H2O + Selenocystathionine  (cytosol)
   Genes: bde:BDP_0670

56. dTDPglucose 4-epimerase (rxn32605_c), EC 5.1.3.2
   dTDPglucose <=> dTDP-galactose  (cytosol)
   Genes: bde:BDP_0531

57. Acetaldehyde oxime hydro-lyase (rxn02030_c), EC 4.99.1.5
   Aldoxime <=> R-CN + H2O  (cytosol)
   Genes: noh:G5V57_16060

58. Alpha-Amylase, Amy3, Putative / 1,4-Alpha-D-Glucan Glucanohydrolase, Putative (rxn31228_c), EC 3.2.1.1
   Starch <=> Dextrin  (cytosol)
   Genes: badl:BADO_1639

59. 4-(phosphonooxy)threonine:NAD oxidoreductase (rxn11663_c), EC 1.1.1.262
   NAD + 4-(Phosphonooxy)-threonine => NADH + CO2 + 3-Amino-2-oxopropyl phosphate  (cytosol)
   Genes: rhj:HZY79_12550

60. 4-Aminobenzoate Hydroxylase (rxn18920_c), EC 1.14.13.27
   NADH-P-OR-NOP + O2 + 2 H+ + ABEE <=> NAD(P)+ + H2O + CO2 + p-Aminophenol  (cytosol)

61. Nitric Oxide,Nad(P)H:Oxygen Oxidoreductase (rxn20769_c), EC 1.14.12.17
   2 O2 + 2 NO + NADH-P-OR-NOP <=> H+ + 2 Nitrate + NAD(P)+  (cytosol)

62. Nitrite:Nitrite Oxidoreductase (rxn16597_c), EC 1.7.6.1
   3 Nitrite <=> H2O + H+ + Nitrate + 2 NO  (cytosol)

63. Sodium Pump (rxn18910_c), EC 3.6.3.9, 7.2.2.l
   H2O [extracellular] + 2 K+ [extracellular] + 3 Na+ [extracellular] + ATP [cytosol] <=> 2 K+ [cytosol] + 3 Na+ [cytosol] + ADP [cytosol] + Phosphate [cytosol] + H+ [cytosol]

64. stearoyl-CoA desaturase (n-C18:0CoA -> n-C18:1CoA) (rxn09458_c)
   strcoa + NADPH + O2 + 2 H+ <=> Octadecenoyl-CoA + 2 H2O + NADP  (cytosol)

65. UDP-N-acetylmuramoyl-L-alanyl-gamma-D-glutamyl-L-lysyl-D-alanyl-D-alanine carboxypeptidase (rxn14121_c)
   H2O + UDPMurAc(oyl-L-Ala-D-gamma-Glu-L-Lys-D-Ala-D-Ala) <=> UDP-N-acetylmuramoyl-L-alanyl-D-glutamyl-L-lysyl-D-alanine + D-Alanine  (cytosol)

66. Udp-N-Acetylmuramoyl-L-Alanyl-Gamma-D-Glutamyl-L-Lysyl-D-Alanyl-D-Alanine Carboxypeptidase (rxn06744_c), EC 3.4.17.8
   H2O + UDP-N-acetylmuramoyl-L-alanyl-D-glutamyl-L-lysyl-D-alanyl-D-alanine <=> UDP-N-acetylmuramoyl-L-alanyl-D-glutamyl-L-lysyl-D-alanine + D-Alanine  (cytosol)

67. Peptidoglycan synthesis (peptidoglycan_rxn)
   Undecaprenyl-diphospho-N-acetylmuramoyl-(N-acetylglucosamine)-L-alanyl-gamma-D-glutamyl-L-lysyl-D-alanyl-D-alanine + Undecaprenyl-diphospho-N-acetylmuramoyl--N-acetylglucosamine-L-ala-D-glu-meso-2-6-diaminopimeloyl-D-ala-D-ala + 4 ATP + H2O => generic peptidoglycan (mass) + Bactoprenyl diphosphate + 0.5 D-Alanine + 4 ADP + 4 Phosphate  (cytosol)

68. Gram positive cell wall biosynthesis (GmPos_cellwall)
   0.05 Teichoic acid + 1.5 generic peptidoglycan (mass) => Cell Wall polymer  (cytosol)

69. Glycerol-3-Phosphate: Acyl-Coa Acyltransferase (16:0) (rxn10202_c), EC 2.3.1.15
   H+ + Glycerol-3-phosphate + Palmitoyl-CoA <=> 1-hexadecanoyl-sn-glycerol 3-phosphate + CoA  (cytosol)

70. palmitoyl-1-acylglycerol-3-phosphate O-acyltransferase (rxn10211_c), EC 2.3.1.51
   Palmitoyl-CoA + 1-hexadecanoyl-sn-glycerol 3-phosphate <=> CoA + 1,2-dihexadecanoyl-sn-glycerol 3-phosphate  (cytosol)

71. diacylglycerol kinase (n-C16:0) (rxn34879_c), EC 2.7.1.107
   1,2-Diacyl-sn-glycerol dihexadecanoyl + ATP <=> 1,2-dihexadecanoyl-sn-glycerol 3-phosphate + ADP  (cytosol)

72. CDP-Diacylglycerol pyrophostatase (n-C16:0) (rxn08202_c), EC 3.6.1.26
   CDP-1,2-dihexadecanoylglycerol + H2O <=> CMP + H+ + 1,2-dihexadecanoyl-sn-glycerol 3-phosphate  (cytosol)

73. Palmitoyl-CoA desaturase (n-C16:0CoA -> n-C16:1CoA) (rxn09459_c)
   NADPH + O2 + 2 H+ + Palmitoyl-CoA <=> 2 H2O + NADP + Hexadecenoyl-CoA  (cytosol)

74. mevalonate kinase (utp) (rxn09614_c)
   Mevalonic acid + UTP <=> 5-phosphomevalonate + UDP + H+  (cytosol)

75. myristoyl-UDP-glucosyltransferase (monoglucosyl) (rxn10281_c)
   1,2-Diacyl-sn-glycerol ditetradecanoyl + UDP-glucose <=> Monoglucosyl-1,2 dimyristoylglycerol + UDP  (cytosol)

76. myristoyl-UDP-glucosyltransferase (diglucosyl) (rxn10272_c)
   UDP-glucose + Monoglucosyl-1,2 dimyristoylglycerol <=> Diglucosyl-1,2 dimyristoylglycerol + UDP  (cytosol)

77. Lipid composition (lipid_rxn)
   0.005 Diglucosyl-1,2 dipalmitoylglycerol + 0.005 Monoglucosyl-1,2 dipalmitoylglycerol + 0.005 Phosphatidylglycerophosphate ditetradecanoyl + 0.005 Phosphatidylglycerophosphate dihexadecanoyl + 0.005 Phosphatidylglycerol dioctadecanoyl + 0.005 Diglucosyl-1,2 dimyristoylglycerol + 0.005 Monoglucosyl-1,2 dimyristoylglycerol => Lipid  (cytosol)

78. acyl-CoA dehydrogenase (isovaleryl-CoA) (rxn13659_c), EC 1.3.99.10
   NAD + Isovaleryl-CoA <=> Dimethylacryloyl-CoA + NADH + H+  (cytosol)

79. rxn11036 (rxn11036_c)
   H2O + ATP + CO2 + Dimethylacryloyl-CoA => ADP + Phosphate + 2 H+ + 3-Methylglutaconyl-CoA  (cytosol)

80. RNA transcription (rna_rxn)
   0.5 CTP + 0.5 UTP + 2 ATP + 0.5 GTP + H2O => RNA transcription + 2 ADP + 2 Phosphate + PPi  (cytosol)

81. Teichoic acid biosynthesis (teichoicacid_rxn)
   N-Acetyl-beta-D-mannosaminyl-1,4-N-acetyl-D- glucosaminyldiphosphoundecaprenol + CDPglycerol => Teichoic acid + CMP  (cytosol)

82. Phosphatidylglycerol synthase (n-C16:0) (rxn09111_c), EC 2.7.8.5
   Glycerol-3-phosphate + CDP-1,2-dihexadecanoylglycerol <=> Phosphatidylglycerophosphate dihexadecanoyl + CMP  (cytosol)

83. Myristicoyl-CoA desaturase (n-C14:0CoA -> n-C14:1CoA) (rxn09460_c)
   NADPH + O2 + 2 H+ + Myristoyl-CoA <=> 2 H2O + NADP + Tetradecenoyl-CoA  (cytosol)

84. DNA replication (dna_rxn)
   dATP + 0.5 dCTP + TTP + 0.5 dGTP + 4 ATP + H2O => DNA replication + 4 ADP + 4 Phosphate + PPi  (cytosol)

85. stearoyl-1-acylglycerol-3-phosphate O-acyltransferase (rxn10213_c), EC 2.3.1.51
   H+ + strcoa + 1-octadecanoyl-sn-glycerol 3-phosphate <=> CoA + 1,2-dioctadecanoyl-sn-glycerol 3-phosphate  (cytosol)

86. cardiolipin hydrolase (periplasm, n-C18:0) (rxn08224_c)
   cardiolipin tetraoctadecanoyl + H2O <=> 1,2-dioctadecanoyl-sn-glycerol 3-phosphate + Phosphatidylglycerol dioctadecanoyl  (cytosol)

87. cardiolipin synthase (periplasmic, n-C18:0) (rxn08231_c)
   2 Phosphatidylglycerol dioctadecanoyl <=> Glycerol + cardiolipin tetraoctadecanoyl  (cytosol)

88. alcohol dehydrogenase [NAD(P)+] (rxn36076_c), EC 1.1.1.71
   NADP + H+ + Fenchyl alcohol <=> NADPH + (S)-(-)-Citronellal  (cytosol)

89. Aldehyde Dehydrogenase [Nad(P)+] (rxn36503_c), EC 1.2.1.5
   (S)-(-)-Citronellal + H2O + NADP <=> Decanoate + NADPH  (cytosol)

90. diacylglycerol kinase (n-C14:0) (rxn08295_c), EC 2.7.1.107
   ATP + 1,2-Diacyl-sn-glycerol ditetradecanoyl <=> ADP + 1,2-ditetradecanoyl-sn-glycerol 3-phosphate  (cytosol)

91. myristoyl-1-acylglycerol-3-phosphate O-acyltransferase (rxn10212_c), EC 2.3.1.51
   1-tetradecanoyl-sn-glycerol 3-phosphate + H+ + Myristoyl-CoA <=> 1,2-ditetradecanoyl-sn-glycerol 3-phosphate + CoA  (cytosol)

92. CDP-diacylglycerol synthetase (n-C14:0) (rxn08307_c), EC 2.7.7.41
   CTP + 1,2-ditetradecanoyl-sn-glycerol 3-phosphate <=> CDP-1,2-ditetradecanoylglycerol + PPi + H+  (cytosol)

93. Phosphatidylglycerol synthase (n-C14:0) (rxn09109_c), EC 2.7.8.5
   Glycerol-3-phosphate + CDP-1,2-ditetradecanoylglycerol <=> Phosphatidylglycerophosphate ditetradecanoyl + CMP  (cytosol)

94. palmitoyl-UDP-glucosyltransferase (monoglucosyl) (rxn10280_c)
   UDP-glucose + 1,2-Diacyl-sn-glycerol dihexadecanoyl <=> UDP + Monoglucosyl-1,2 dipalmitoylglycerol  (cytosol)

95. palmitoyl-UDP-glucosyltransferase (diglucosyl) (rxn10271_c)
   UDP-glucose + Monoglucosyl-1,2 dipalmitoylglycerol <=> UDP + Diglucosyl-1,2 dipalmitoylglycerol  (cytosol)

96. Utp-Monosaccharide-1-Phosphate Uridylyltransferase (rxn35670_c), EC 2.7.7.64
   UTP + N-Acetyl-D-glucosamine1-phosphate <=> UDP-N-acetyl-D-mannosamine + PPi  (cytosol)

97. myristoyl-glycerol-3-phosphate O-acyltransferase (rxn10203_c), EC 2.3.1.15
   Glycerol-3-phosphate + Myristoyl-CoA <=> CoA + 1-tetradecanoyl-sn-glycerol 3-phosphate  (cytosol)

Genes: tsc:TSC_c19250, lrs:PX52LOC_03356, bde:BDP_2211, bde:BDP_0222, grc:GI584_08315, bdn:BBDE_1563, bcel:BcellWH2_03602, fls:GLV81_10835, alus:STSP2_02529, bde:BDP_0949, bde:BDP_2254, bde:BDP_0124, bsca:BBSC_2550, bde:BDP_2151, bde:BDP_0208, bde:BDP_1657, bde:BDP_1676, noa:BKM31_32915, bde:BDP_2253, bde:BDP_2259, bde:BDP_0220, bdn:BBDE_1586, blf:BLIF_1964, bde:BDP_2213, now:GBF35_11770, bad:BAD_1611, bde:BDP_0511, bde:BDP_0319, bde:BDP_2270, bde:BDP_0318, swo:Swol_1799, tphg:FUT81_10530, bdn:BBDE_1545, kst:KSMBR1_2007, dal:Dalk_2742, bde:BDP_1595, bde:BDP_1903, bsca:BBSC_1878, orz:FNH13_03885, sua:Saut_1873, wsu:WS0344, pcay:FRD00_28285, dto:TOL2_C38020, bmx:BMS_2753, mbu:Mbur_1899, hahe:ENC22_03535, ppd:Ppro_0115, bbar:RHAL1_02236, pfv:Psefu_3379, pbh:AAW51_0027, afl:Aflv_1936, plh:VT85_14785, bbf:BBB_1650, lcu:PL11_004855, dpm:FNV33_04275, micg:GJV80_20440, bcat:BBCT_1497, gak:X907_0578, brk:CWS35_01960, cth:Cthe_2537, pmob:HG718_01310, sno:Snov_3279, bgz:XH91_06245, bdn:BBDE_0215, bde:BDP_0134, bde:BDP_0487, bdn:BBDE_1968, bde:BDP_2102, bde:BDP_2229, bde:BDP_2243, vei:Veis_0353, lagg:B0E33_10030, pfla:Pflav_073950, bde:BDP_0560, aeq:AEQU_1955, bde:BDP_0810, nth:Nther_0884, bde:BDP_1106, bxy:BXY_01710, hni:W911_04430, zpl:ZBT109_2708, rsp:RSP_3025, bde:BDP_1700, bdn:BBDE_0812, bde:BDP_0746, lacy:A4V08_23345, bde:BDP_0246, bde:BDP_1534, ifl:C1H71_08995, bde:BDP_1109, toc:Toce_0214, gho:AL542_16205, bde:BDP_0670, bde:BDP_0360, bde:BDP_0107, bde:BDP_2125, bde:BDP_0671, bde:BDP_0672, bde:BDP_0515, bde:BDP_1445, cgrn:4412665_01849, mro:MROS_1678, bde:BDP_1305, bdn:BBDE_1914, bde:BDP_0056, bdn:BBDE_1504, bde:BDP_0474, bde:BDP_0531, noh:G5V57_16060, badl:BADO_1639, rhj:HZY79_12550